mbry_add_bio_from_modelseed (xinlia/BuildGEM): Methane metabolism
Organism: Methylocystis bryophila
12 reactions.
The model file names no subsystems; reactions are grouped by the subsystem or pathway that their identifiers have in BiGG, VMH, KEGG or MetaCyc, so a group may be only a fragment of its pathway.

1. Methane,NADH:oxygen oxidoreductase (hydroxylating), EC 1.14.13.25
   Methane + NADH + O2 + H+ => Methanol + H2O + NAD  (cytosol)

2. methanol:ferricytochrome-c oxidoreductase, EC 1.1.2.7
   2 Cytochrome c3+ + Methanol => Formaldehyde + 2 H+ + 2 Cytochrome c2+  (cytosol)

3. rxn07847, EC 4.2.1.147, 4.3.-.-
   Formaldehyde + H4MPT => H2O + 5,10-Methylenetetrahydromethanopterin  (cytosol)

4. rxn07848, EC 1.5.1.-
   5,10-Methylenetetrahydromethanopterin + NADP => NADPH + 5,10-Methenyltetrahydromethanopterin  (cytosol)

5. 5,10-Methenyltetrahydromethanopterin 10-hydrolase (decyclizing), EC 3.5.4.27
   5,10-Methenyltetrahydromethanopterin + H2O <=> 5-Formyl-H4MPT + H+  (cytosol)

6. methane,quinol:oxygen oxidoreductase, EC 1.14.18.3
   Reduced quinone + O2 + Methane => C15602 + H2O + Methanol  (cytosol)

7. Formylmethanofuran:5,6,7,8-tetrahydromethanopterin 5-formyltransferase, EC 2.3.1.101
   Formylmethanofuran + H4MPT + H+ => Methanofuran + 5-Formyl-H4MPT  (cytosol)

8. rxn07849, EC 1.2.99.5
   H2O + Formylmethanofuran => Formate + Methanofuran  (cytosol)

9. Formylmethanofuran:(acceptor) oxidoreductase, EC 1.2.99.5
   H2O + Formylmethanofuran + A => CO2 + Methanofuran + AH2  (cytosol)

10. 5,10-methylenetetrahydromethanopterin:glycine hydroxymethyltransferase, EC 2.1.2.-, 2.1.2.1
   L-Serine + H4MPT => H2O + Glycine + 5,10-Methylenetetrahydromethanopterin  (cytosol)

11. ATP:D-fructose-6-phosphate 1-phosphotransferase, EC 2.7.1.11
   ATP + D-fructose-6-phosphate => D-fructose-1,6-bisphosphate + ADP + H+  (cytosol)

12. D-fructose-1,6-bisphosphate D-glyceraldehyde-3-phosphate-lyase (glycerone-phosphate-forming), EC 4.1.2.13
   D-fructose-1,6-bisphosphate <=> Glycerone-phosphate + Glyceraldehyde3-phosphate  (cytosol)